GCF_964063755.1_Latilactobacillus_sakei_CIRM-BIA1912_protein_gapfilled_noO2_appliedMedium (Shinzen31/models_gapfilled): Terpenoid backbone biosynthesis
Organism: an organism or community that the file does not name
7 reactions and 7 genes.
The model file names no subsystems; reactions are grouped by the subsystem or pathway that their identifiers have in BiGG, VMH, KEGG or MetaCyc, so a group may be only a fragment of its pathway.

reaction | equation | compartment | EC | gene rule | PMID
rxn03908_c0: ATP:4-(Cytidine 5'-diphospho)-2-C-methyl-D-erythritol 2-phosphotransferase | 4--cytidine5-diphospho-2-C-methyl-D-erythritol + ATP → 2-phospho-4--cytidine5-diphospho-2-C-methyl-D-erythritol + ADP + H+ | cytosol | 2.7.1.148 | WP_016265643.1 | -
rxn01501_c0: (R)-Mevalonate:NADP+ oxidoreductase (CoA acylating) | HMG-CoA + 2 NADPH + 2 H+ → Mevalonic acid + 2 NADP + CoA | cytosol | 1.1.1.34 | WP_099947722.1 | -
rxn01607_c0: ATP:(R)-mevalonate 5-phosphotransferase | ATP + Mevalonic acid → ADP + H+ + 5-phosphomevalonate | cytosol | 2.7.1.36 | WP_231952314.1 | -
rxn02322_c0: ATP:(R)-5-phosphomevalonate phosphotransferase | 5-phosphomevalonate + ATP + H+ → ADP + 5-diphosphomevalonate | cytosol | 2.7.4.2 | WP_056947684.1 | -
rxn00829_c0: ATP:(R)-5-diphosphomevalonate carboxy-lyase (adding ATP; isopentenyl-diphosphate-forming) | 5-diphosphomevalonate + ATP → Isopentenyldiphosphate + ADP + Phosphate + CO2 | cytosol | 4.1.1.33 | WP_056947681.1 | -
rxn01466_c0: Geranyl-diphosphate:isopentenyl-diphosphate geranyltrans-transferase | Geranyldiphosphate + Isopentenyldiphosphate → Farnesyldiphosphate + PPi + H+ | cytosol | 2.5.1.10 | WP_056948325.1 | -
rxn00830_c0: Isopentenyl-diphosphate delta3-delta2-isomerase | Isopentenyldiphosphate ⇌ DMAPP | cytosol | 5.3.3.2 | WP_056947686.1 | -